Pathway: Biotin metabolism - Acetobacter pasteurianus 386B
KEGG pathway apk00780
Organism: Acetobacter pasteurianus 386B (Prokaryotes > Bacteria > Alphaproteobacteria > Acetobacter)
Projected from a reference pathway through KEGG orthologs, so not all of it need apply to this organism.
Class: Metabolism > Metabolism of cofactors and vitamins

Pimeloyl-ACP biosynthesis, BioC-BioH pathway, malonyl-ACP => pimeloyl-ACP (module M00572, complete in this genome):
1. Malonyl-[acyl-carrier protein] => Malonyl-[acp] methyl ester. Reaction R09543. No gene is listed for this step.
2. Malonyl-[acp] methyl ester => 3-Ketoglutaryl-[acp] methyl ester. Malonyl-[acp] methyl ester + Malonyl-[acyl-carrier protein] <=> 3-Ketoglutaryl-[acp] methyl ester + CO2 + Acyl-carrier protein (R10115, EC 2.3.1.179). Catalysed by 3-oxoacyl-[acyl-carrier-protein] synthase II: fabF (APA386B_2693).
3. 3-Ketoglutaryl-[acp] methyl ester => 3-Hydroxyglutaryl-[acp] methyl ester. 3-Ketoglutaryl-[acp] methyl ester + NADPH + H+ <=> 3-Hydroxyglutaryl-[acp] methyl ester + NADP+ (R10116, EC 1.1.1.100). Catalysed by 3-oxoacyl-[acyl-carrier protein] reductase: fabG (APA386B_1063), fabG (APA386B_1815), fabG (APA386B_2695), fabG (APA386B_2069).
4. 3-Hydroxyglutaryl-[acp] methyl ester => Enoylglutaryl-[acp] methyl ester. 3-Hydroxyglutaryl-[acp] methyl ester <=> Enoylglutaryl-[acp] methyl ester + H2O (R10117, EC 4.2.1.59). Catalysed by 3-hydroxyacyl-[acyl-carrier-protein] dehydratase: fabZ (APA386B_2160).
5. Enoylglutaryl-[acp] methyl ester => Glutaryl-[acp] methyl ester. Enoylglutaryl-[acp] methyl ester + NADPH + H+ <=> Glutaryl-[acp] methyl ester + NADP+ (R10118, EC 1.3.1.10). Catalysed by enoyl-[acyl-carrier protein] reductase I: fabI (APA386B_2672).
6. Glutaryl-[acp] methyl ester => 3-Ketopimeloyl-[acp] methyl ester. Glutaryl-[acp] methyl ester + Malonyl-[acyl-carrier protein] <=> 3-Ketopimeloyl-[acp] methyl ester + CO2 + Acyl-carrier protein (R10119, EC 2.3.1.179). Catalysed by 3-oxoacyl-[acyl-carrier-protein] synthase II: fabF.
7. 3-Ketopimeloyl-[acp] methyl ester => 3-Hydroxypimeloyl-[acp] methyl ester. 3-Ketopimeloyl-[acp] methyl ester + NADPH + H+ <=> 3-Hydroxypimeloyl-[acp] methyl ester + NADP+ (R10120, EC 1.1.1.100). Catalysed by 3-oxoacyl-[acyl-carrier protein] reductase: fabG.
8. 3-Hydroxypimeloyl-[acp] methyl ester => Enoylpimeloyl-[acp] methyl ester. 3-Hydroxypimeloyl-[acp] methyl ester <=> Enoylpimeloyl-[acp] methyl ester + H2O (R10121, EC 4.2.1.59). Catalysed by 3-hydroxyacyl-[acyl-carrier-protein] dehydratase: fabZ.
9. Enoylpimeloyl-[acp] methyl ester => Pimeloyl-[acyl-carrier protein] methyl ester. Enoylpimeloyl-[acp] methyl ester + NADPH + H+ <=> Pimeloyl-[acyl-carrier protein] methyl ester + NADP+ (R10122, EC 1.3.1.10). Catalysed by enoyl-[acyl-carrier protein] reductase I: fabI.
10. Pimeloyl-[acyl-carrier protein] methyl ester => Pimeloyl-[acyl-carrier protein]. Pimeloyl-[acyl-carrier protein] methyl ester + H2O <=> Pimeloyl-[acyl-carrier protein] + Methanol (R09725, EC 3.1.1.85). Catalysed by pimeloyl-[acyl-carrier protein] methyl ester esterase: APA386B_2612.

Biotin biosynthesis, pimeloyl-ACP/CoA => biotin (module M00123, complete in this genome):
1. Pimeloyl-[acyl-carrier protein] => 8-Amino-7-oxononanoate. Pimeloyl-[acyl-carrier protein] + L-Alanine <=> 8-Amino-7-oxononanoate + Acyl-carrier protein + CO2 (R10124, EC 2.3.1.47). Catalysed by 8-amino-7-oxononanoate synthase: bioF (APA386B_536), bioF (APA386B_2611).
2. New starting compound: Pimeloyl-CoA => 8-Amino-7-oxononanoate. Pimeloyl-CoA + L-Alanine <=> 8-Amino-7-oxononanoate + CoA + CO2 (R03210, EC 2.3.1.47). Catalysed by 8-amino-7-oxononanoate synthase: bioF.
3. 8-Amino-7-oxononanoate => 7,8-Diaminononanoate. S-Adenosyl-L-methionine + 8-Amino-7-oxononanoate <=> S-Adenosyl-4-methylthio-2-oxobutanoate + 7,8-Diaminononanoate (R03231, EC 2.6.1.62). Catalysed by adenosylmethionine---8-amino-7-oxononanoate aminotransferase: bioA (APA386B_2610).
4. 7,8-Diaminononanoate => Dethiobiotin. ATP + 7,8-Diaminononanoate + CO2 <=> ADP + Orthophosphate + Dethiobiotin (R03182, EC 6.3.3.3). Catalysed by dethiobiotin synthetase: APA386B_2613.
5. Dethiobiotin => Biotin. Dethiobiotin + Sulfur donor + 2 S-Adenosyl-L-methionine + 2 e- + 2 H+ <=> Biotin + 2 L-Methionine + 2 5'-Deoxyadenosine (R01078, EC 2.8.1.6). Catalysed by biotin synthase: bioB (APA386B_2679).

Further reactions:
  8-Amino-7-(carboxyamino)nonanoate => Dethiobiotin. 8-Amino-7-(carboxyamino)nonanoate + ATP <=> Dethiobiotin + ADP + Orthophosphate (R12934, EC 6.3.3.3). Catalysed by dethiobiotin synthetase: APA386B_2613.
  Biotin => Biotinyl-5'-AMP. ATP + Biotin <=> Diphosphate + Biotinyl-5'-AMP (R01074, EC 6.3.4.15). Catalysed by BirA family transcriptional regulator, biotin operon repressor / biotin---[acetyl-CoA-carboxylase] ligase: birA (APA386B_555).
  Biotinyl-5'-AMP => Holo-[carboxylase]. Biotinyl-5'-AMP + Apo-[carboxylase] <=> AMP + Holo-[carboxylase] (R05145, EC 6.3.4.15). Catalysed by BirA family transcriptional regulator, biotin operon repressor / biotin---[acetyl-CoA-carboxylase] ligase: birA.

Modules complete in this genome:
  Biotin biosynthesis, pimeloyl-ACP/CoA => biotin (M00123)
  Pimeloyl-ACP biosynthesis, BioC-BioH pathway, malonyl-ACP => pimeloyl-ACP (M00572)
